AGORA2 Escherichia coli KTE45: Taurine and hypotaurine metabolism
Organism: Escherichia coli KTE45
3 reactions and 7 genes.

1. 3-Sulfoalanine Carboxy-Lyase (LCYSTCBOXL), EC 4.1.1.15, 4.1.1.29
   L-cysteate(1-) + proton → Carbon dioxide + Taurine  (cytosol)
   Genes: WP_001295380.1 or WP_001580365.1

2. L-arginine:taurine amidinotransferase (TAUAT)
   L-arginine + Taurine ⇌ Ornithine + Taurocyamine  (cytosol)
   Genes: WGK_RS19880 or WGK_RS16190 or WGK_RS07945 or WGK_RS00130

3. Hypotaurine:NAD+ Oxidoreductase (r0381)
   Water + Hypotaurine + Nicotinamide adenine dinucleotide ⇌ proton + Nicotinamide adenine dinucleotide - reduced + Taurine  (cytosol)
   Genes: WP_000160795.1